Propanoate metabolism in Salmonella enterica subsp enterica serovar Heidelberg str CFSAN00322
Subsystem of AGORA2 Salmonella enterica subsp enterica serovar Heidelberg str CFSAN00322, a genome-scale metabolic model of Salmonella enterica subsp enterica serovar Heidelberg str CFSAN00322, version 2.01. It holds 11 reactions and 15 genes.

1. S Propane 1 2 diol dehydratase (12PPDSDH), EC 4.2.1.28
   (S)-propane-1,2-diol -> H2O + Propanal  (cytosol)
   Genes: CFSAN00322_RS26275 or CFSAN00322_RS26265 or CFSAN00322_RS26270

2. Acetoacetyl Coenzyme A:Acetate Coa-Transferase (AACOAT), EC 6.2.1.16
   Acetoacetate + ATP + CoA -> Acetoacetyl-CoA + AMP + Diphosphate  (cytosol)
   Genes: CFSAN00322_RS34220 and unknown gene

3. 2-Oxobutanoate formate lyase (OBTFL), EC 2.3.1.54
   2-Oxobutanoate + CoA -> Formate + Propanoyl-CoA  (cytosol)
   Genes: (CFSAN00322_RS33150 or CFSAN00322_RS40930) or CFSAN00322_RS33150

4. 2-Methylcitrate Synthase (MCITS), EC 2.3.3.5
   H2O + Oxaloacetate + Propanoyl-CoA -> 2-methylcitrate(3-) + CoA + H+  (cytosol)
   Genes: CFSAN00322_RS44120

5. 2-methylcitrate dehydratase (MCITD), EC 4.2.1.79
   2-methylcitrate(3-) -> (Z)-but-2-ene-1,2,3-tricarboxylate + H2O  (cytosol)
   Genes: CFSAN00322_RS44115

6. 2-methylisocitrate dehydratase (MICITD), EC 4.2.1.99
   (Z)-but-2-ene-1,2,3-tricarboxylate + H2O -> (2S,3R)-3-hydroxybutane-1,2,3-tricarboxylate  (cytosol)

7. methylisocitrate lyase (MCITL2), EC 4.1.3.30
   (2S,3R)-3-hydroxybutane-1,2,3-tricarboxylate <-> Pyruvate + Succinate  (cytosol)
   Genes: CFSAN00322_RS44125

8. Phosphate acetyltransferase (PTA2), EC 2.3.1.8
   phosphate + Propanoyl-CoA -> CoA + Propanoyl phosphate  (cytosol)
   Genes: CFSAN00322_RS24915

9. Propionate kinase (PPAKr), EC 2.7.2.1
   ADP + Propanoyl phosphate <-> ATP + Propionate  (cytosol)
   Genes: (CFSAN00322_RS24910 or CFSAN00322_RS33155) or CFSAN00322_RS33155 or CFSAN00322_RS26190

10. Acetate Coenzyme A Ligase (ADP-Forming) (ACCOAL), EC 6.2.1.13
   ATP + CoA + Propionate -> ADP + phosphate + Propanoyl-CoA  (cytosol)
   Genes: CFSAN00322_RS38770 and CFSAN00322_RS44110

11. Acetyl Coenzyme A Synthase (Propionate) (ACS2), EC 6.2.1.17
   ATP + CoA + Propionate -> AMP + Propanoyl-CoA + Diphosphate  (cytosol)
   Genes: CFSAN00322_RS44110